One subsystem of AGORA2 Cellulomonas massiliensis JC225, a genome-scale metabolic model of Cellulomonas massiliensis JC225, version 2.01: 12 reactions and 13 genes.

- 2 ATP + L-glutamine + H2O + Bicarbonate -> 2 ADP + Carbamoyl phosphate + L-glutamate + 2 H+ + phosphate in the cytosol. Carbamoyl-Phosphate Synthase (Glutamine-Hydrolysing) (EC 6.3.5.5), encoded by HGCM_RS12270 and HGCM_RS12265. Rhea 18636; KEGG R00575; MetaNetX MNXR96485.
- L-aspartate + Carbamoyl phosphate -> N-Carbamoyl-L-aspartate + H+ + phosphate in the cytosol. aspartate carbamoyltransferase (EC 2.1.3.2), encoded by HGCM_RS12250. Rhea 20016; KEGG R01397; MetaNetX MNXR96080.
- (S)-dihydroorotate + H2O <-> N-Carbamoyl-L-aspartate + H+ in the cytosol. Dihydroorotase (EC 3.5.2.3), encoded by HGCM_RS12255. Rhea 24299; KEGG R01993; MetaNetX MNXR97428.
- ATP + L-glutamine + H2O + UTP -> ADP + CTP + L-glutamate + 2 H+ + phosphate in the cytosol. CTP Synthase (Glutamine) (EC 6.3.4.2), encoded by HGCM_RS13555. Rhea 26429; KEGG R00573; MetaNetX MNXR96945.
- (S)-dihydroorotate + Ubiquinone-8 -> Orotate + Ubiquinol-8 in the cytosol. dihydoorotic acid dehydrogenase (quinone8) (EC 1.3.5.2), encoded by HGCM_RS18085. MetaNetX MNXR68704.
- Orotate + 5-Phospho-alpha-D-ribose 1-diphosphate -> Orotidine 5-phosphate + Diphosphate in the cytosol. Orotidine-5-phosphate pyrophosphate phosphoribosyltransferase (EC 2.4.2.10), encoded by HGCM_RS02110. MetaNetX MNXR69599.
- H+ + Orotidine 5-phosphate -> CO2 + UMP in the cytosol. Orotidine-5-Phosphate Decarboxylase (EC 4.1.1.23), encoded by HGCM_RS18215. Rhea 11599; KEGG R00965; MetaNetX MNXR102190.
- (S)-dihydroorotate + Menaquinone 8 -> Menaquinol 8 + Orotate in the cytosol. dihydroorotic acid (menaquinone-8) (EC 1.3.5.2), encoded by HGCM_RS18085. MetaNetX MNXR26702.
- ATP + Uridine -> ADP + H+ + UMP in the cytosol. Uridine Kinase (ATP:Uridine) (EC 2.7.1.213, 2.7.1.48), encoded by HGCM_RS03420. KEGG R00964; MetaNetX MNXR105162.
- GTP + Uridine -> GDP + H+ + UMP in the cytosol. uridine kinase (GTP:Uridine) (EC 2.7.1.48), encoded by HGCM_RS03420. KEGG R00968; MetaNetX MNXR105163.
- ITP(3-) + Uridine -> H+ + IDP(3-) + UMP in the cytosol. uridine kinase (ITP:Uridine) (EC 2.7.1.48), encoded by HGCM_RS03420. KEGG R00970; MetaNetX MNXR105164.
- alpha-D-Ribose 5-phosphate + uracil <-> H2O + Pseudouridine 5-phosphate in the cytosol. yUMP synthetase (EC 4.2.1.70), encoded by (HGCM_RS08150 and HGCM_RS14255) or unknown genes and HGCM_RS13795 and unknown gene and HGCM_RS12735). MetaNetX MNXR70083.

Genes: HGCM_RS12250, HGCM_RS12270, HGCM_RS12265, HGCM_RS13555, HGCM_RS18085, HGCM_RS12255, HGCM_RS18215, HGCM_RS02110, HGCM_RS03420, HGCM_RS08150, HGCM_RS14255, HGCM_RS13795, HGCM_RS12735

Subsystem: Pyrimidine synthesis